One subsystem of AGORA2 Escherichia coli MP021017 11, a genome-scale metabolic model of Escherichia coli MP021017 11, version 2.01: 7 reactions and 14 genes.

reaction | equation | compartment | EC | gene rule | PMID
2-Dehydro-3-deoxy-L-arabinonate hydro-lyase | 2-Dehydro-3-deoxy-L-pentonate -> 2,5-Dioxopentanoate + H2O | cytosol | 4.2.1.43 | ECMP02101711_RS12265 or WP_001467335.1 | -
L-ascorbate 6-phosphate lactonase | L-ascorbate-6-phosphate + H2O -> 3-keto-L-gulonate-6-phosphate + H+ | cytosol | 3.1.1.- | ECMP02101711_RS01330 | -
galactarate dehydratase | D-Galactarate -> 5-Dehydro-4-deoxy-D-glucarate + H2O | cytosol | 4.2.1.42 | (ECMP02101711_RS06585 or WP_001412128.1 or WP_001273763.1) or (WP_001226588.1 or ECMP02101711_RS12390 or WP_001410419.1 or ECMP02101711_RS12325 or ECMP02101711_RS03265) | -
5-dehydro-4-deoxyglucarate aldolase | 5-Dehydro-4-deoxy-D-glucarate -> 2-Hydroxy-3-oxopropanoate + Pyruvate | cytosol | 4.1.2.20 | ECMP02101711_RS06600 | -
2-dehydro-3-deoxyglucarate aldolase (EC 4.1.2.20) | 2-Hydroxy-3-oxopropanoate + Pyruvate <-> 2-Dehydro-3-deoxy-D-glucarate | cytosol | 4.1.2.20 | ECMP02101711_RS06600 | -
glucarate dehydratase | D-glucarate(2-) -> 5-Dehydro-4-deoxy-D-glucarate + H2O | cytosol | 4.2.1.40 | ECMP02101711_RS08520 or WP_000098248.1 | -
D-glucarate hydro-lyase | D-glucarate(2-) -> 2-Dehydro-3-deoxy-D-glucarate + H2O | cytosol | 4.2.1.40 | WP_000098248.1 or ECMP02101711_RS08520 | -

Genes: ECMP02101711_RS12265, WP_001467335.1, ECMP02101711_RS06600, ECMP02101711_RS01330, ECMP02101711_RS06585, WP_001412128.1, WP_001273763.1, WP_001226588.1, ECMP02101711_RS12390, WP_001410419.1, ECMP02101711_RS12325, ECMP02101711_RS03265, ECMP02101711_RS08520, WP_000098248.1

Subsystem: Ascorbate and aldarate metabolism